One subsystem of Lactobacillus plantarum strain Nizo2485 (Tjmoutinho/Lactobacillus), a genome-scale metabolic model of Lactiplantibacillus plantarum: 6 reactions and 1 gene.
The model file names no subsystems; reactions are grouped by the subsystem or pathway that their identifiers have in BiGG, VMH, KEGG or MetaCyc, so a group may be only a fragment of its pathway.

reaction | equation | compartment | EC | gene rule | PMID
hydroxycinnamoyl-CoA:anthocyanidin 3,5-diglucoside 5-O-glucoside-6'''-O-hydroxycinnamoyltransferase | 4-Coumaroyl-CoA + Pelargonin <-> CoA + Pelargonidin 3-O-beta-D-glucoside 5-O-(6-coumaroyl-beta-D-glucoside) | cytosol | 2.3.1.153 | 1590_._204_._peg_._742 | -
hydroxycinnamoyl-CoA:anthocyanidin 3,5-diglucoside 5-O-glucoside-6'''-O-hydroxycinnamoyltransferase | Caffeoyl-CoA + Cyanin <-> CoA + Cyanidin 3-glucoside 5-caffeoylglucoside | cytosol | 2.3.1.153 | 1590_._204_._peg_._742 | -
hydroxycinnamoyl-CoA:anthocyanidin 3,5-diglucoside 5-O-glucoside-6'''-O-hydroxycinnamoyltransferase | Caffeoyl-CoA + Delphin <-> CoA + Delphinidin 3-glucoside 5-caffoyl-glucoside | cytosol | 2.3.1.153 | 1590_._204_._peg_._742 | -
hydroxycinnamoyl-CoA:anthocyanidin 3,5-diglucoside 5-O-glucoside-6'''-O-hydroxycinnamoyltransferase | 4-Coumaroyl-CoA + Delphin <-> CoA + Delphinidin 3-O-beta-D-glucoside 5-O-(6-coumaroyl-beta-D-glucoside) | cytosol | 2.3.1.153 | 1590_._204_._peg_._742 | -
hydroxycinnamoyl-CoA:anthocyanidin 3,5-diglucoside 5-O-glucoside-6'''-O-hydroxycinnamoyltransferase | Caffeoyl-CoA + Pelargonin <-> CoA + Pelargonidin 3-glucoside 5-caffeoylglucoside | cytosol | 2.3.1.153 | 1590_._204_._peg_._742 | -
hydroxycinnamoyl-CoA:anthocyanidin 3,5-diglucoside 5-O-glucoside-6'''-O-hydroxycinnamoyltransferase | 4-Coumaroyl-CoA + Cyanin <-> CoA + Cyanidin 3-O-beta-D-glucoside 5-O-(6-coumaroyl-beta-D-glucoside) | cytosol | 2.3.1.153 | 1590_._204_._peg_._742 | -

Subsystem: Anthocyanin biosynthesis